One subsystem of ShewyModel (benbowen/shewymodelfitness), a genome-scale metabolic model of Shewanella oneidensis MR-1: 51 reactions and 43 genes.

1. arabinose-5-phosphate isomerase, EC 5.3.1.13
   D-Ribulose 5-phosphate <=> D-Arabinose 5-phosphate  (C)
   Genes: GENE_ASSOCIATION:

2. acetate-CoA ligase (ADP-forming), EC 6.2.1.13
   ATP + Coenzyme A + Propionate => ADP + Phosphate + Propanoyl-CoA  (C)
   Genes: GENE_ASSOCIATION: (SO1900) or (SO2743)

3. 2-methylcitrate synthase, EC 2.3.3.5
   H2O + Oxaloacetate + Propanoyl-CoA => 2-Hydroxybutane-1,2,3-tricarboxylate + Coenzyme A + H+  (C)
   Genes: GENE_ASSOCIATION: (SO0344)

4. 2-methylcitrate dehydratase, EC 4.2.1.79
   2-Hydroxybutane-1,2,3-tricarboxylate => cis-2-Methylaconitate + H2O  (C)
   Genes: GENE_ASSOCIATION: (SO0343)

5. 2-methylisocitrate hydratase
   cis-2-Methylaconitate + H2O => Methylisocitrate  (C)
   Genes: GENE_ASSOCIATION: (SO0432)

6. methylisocitrate lyase
   Methylisocitrate <=> Pyruvate + Succinate  (C)
   Genes: GENE_ASSOCIATION: (SO0345)

7. serine-pyruvate aminotransferase,
   Pyruvate + L-Serine => L-Alanine + Hydroxypyruvate  (C)
   Genes: GENE_ASSOCIATION: (SO4343)

8. glycerate dehydrogenase
   H+ + Hydroxypyruvate + Nicotinamide adenine dinucleotide - reduced <=> (R)-Glycerate + Nicotinamide adenine dinucleotide  (C)
   Genes: GENE_ASSOCIATION: (SO3631)

9. glycerate kinase
   ATP + (R)-Glycerate => D-Glycerate 2-phosphate + ADP + H+  (C)
   Genes: GENE_ASSOCIATION: (SO1770)

10. 2-hydroxy-3-oxopropionate reductase (NAD)
   (R)-Glycerate + Nicotinamide adenine dinucleotide <=> 2-Hydroxy-3-oxopropanoate + H+ + Nicotinamide adenine dinucleotide - reduced  (C)
   Genes: GENE_ASSOCIATION: (SO2771)

11. alcohol dehydrogenase (ethanol: NAD)
   Ethanol + Nicotinamide adenine dinucleotide <=> Acetaldehyde + H+ + Nicotinamide adenine dinucleotide - reduced  (C)
   Genes: GENE_ASSOCIATION: (SO2136)

12. aldehyde dehydrogenase (acetaldehyde, NAD)
   Acetaldehyde + H2O + Nicotinamide adenine dinucleotide => Acetate + 2 H+ + Nicotinamide adenine dinucleotide - reduced  (C)
   Genes: GENE_ASSOCIATION: (SO4480)

13. Amylomaltase (maltotriose), EC 2.4.1.25
   Maltose + Maltotriose => D-Glucose + Maltotetraose  (C)
   Genes: GENE_ASSOCIATION: (SO1493)

14. Amylomaltase (maltotetraose), EC 2.4.1.25
   Maltose + Maltotetraose => D-Glucose + Maltopentaose  (C)
   Genes: GENE_ASSOCIATION: (SO1493)

15. Amylomaltase (maltopentaose), EC 2.4.1.25
   Maltose + Maltopentaose => D-Glucose + Maltohexaose  (C)
   Genes: GENE_ASSOCIATION: (SO1493)

16. Amylomaltase (maltohexaose), EC 2.4.1.25
   Maltose + Maltohexaose => D-Glucose + Maltoheptaose  (C)
   Genes: GENE_ASSOCIATION: (SO1493)

17. Deoxyribokinase, EC 2.7.1.15
   ATP + Deoxyribose => 2-Deoxy-D-ribose 5-phosphate + ADP + H+  (C)
   Genes: GENE_ASSOCIATION: (SO0810)

18. deoxyribose-phosphate aldolase, EC 4.1.2.4
   2-Deoxy-D-ribose 5-phosphate => Acetaldehyde + Glyceraldehyde 3-phosphate  (C)
   Genes: GENE_ASSOCIATION: (SO1217)

19. phosphopentomutase (deoxyribose), EC 5.4.2.7
   2-Deoxy-D-ribose 1-phosphate <=> 2-Deoxy-D-ribose 5-phosphate  (C)
   Genes: GENE_ASSOCIATION: (SO1219)

20. Fatty acid oxidation (tetradecanoate:ubiquinone)
   ATP + 7 Coenzyme A + 6 H2O + 6 Nicotinamide adenine dinucleotide + tetradecanoate (C14:0) + 6 Ubiquinone-8 => 7 Acetyl-CoA + AMP + 6 H+ + 6 Nicotinamide adenine dinucleotide - reduced + Diphosphate + 6 Ubiquinol-8  (C)
   Genes: GENE_ASSOCIATION: (SO0020 and SO0021 and SO2581 and SO2536) or (SO0020 and SO0021 and SO3664 and SO2536)

21. Fatty acid oxidation (hexadecanoate:ubiquinone)
   ATP + 8 Coenzyme A + 7 H2O + hexadecanoate (n-C16:0) + 7 Nicotinamide adenine dinucleotide + 7 Ubiquinone-8 => 8 Acetyl-CoA + AMP + 7 H+ + 7 Nicotinamide adenine dinucleotide - reduced + Diphosphate + 7 Ubiquinol-8  (C)
   Genes: GENE_ASSOCIATION: (SO0020 and SO0021 and SO2581 and SO2536) or (SO0020 and SO0021 and SO3664 and SO2536)

22. Fatty acid oxidation (octadecanoate:ubiquinone)
   ATP + 9 Coenzyme A + 8 H2O + 8 Nicotinamide adenine dinucleotide + octadecanoate (n-C18:0) + 8 Ubiquinone-8 => 9 Acetyl-CoA + AMP + 8 H+ + 8 Nicotinamide adenine dinucleotide - reduced + Diphosphate + 8 Ubiquinol-8  (C)
   Genes: GENE_ASSOCIATION: (SO0020 and SO0021 and SO2581 and SO2536) or (SO0020 and SO0021 and SO3664 and SO2536)

23. galactokinase
   ATP + D-Galactose <=> ADP + alpha-D-Galactose 1-phosphate + H+  (C)
   Genes: GENE_ASSOCIATION: (SO0694)

24. UTP-glucose-1-phosphate uridylyltransferase
   D-Glucose 1-phosphate + H+ + UTP <=> Diphosphate + UDPglucose  (C)
   Genes: GENE_ASSOCIATION: (SO1665)

25. UDPglucose 4-epimerase, EC 5.1.3.2
   UDPglucose <=> UDPgalactose  (C)
   Genes: GENE_ASSOCIATION: (SO3173) or (SO1664)

26. glycerol kinase, EC 2.7.1.30
   ATP + Glycerol => ADP + sn-Glycerol 3-phosphate + H+  (C)
   Genes: GENE_ASSOCIATION: (SO4230)

27. glycerol-3-phosphate dehydrogenase (NADP), EC 1.1.1.94
   sn-Glycerol 3-phosphate + Nicotinamide adenine dinucleotide phosphate <=> Dihydroxyacetone phosphate + H+ + Nicotinamide adenine dinucleotide phosphate - reduced  (C)
   Genes: GENE_ASSOCIATION: (SO0053)

28. 4-hydroxybutyrate CoA transferase
   4-Hydroxybutanoate + Butanoyl-CoA => 4-Hydroxybutyryl-CoA + Butyrate  (C)
   Genes: GENE_ASSOCIATION: (SO1708)

29. Hexosaminidase, EC 3.2.1.52
   Chitobiose + H2O => 2 N-Acetyl-D-glucosamine  (C)
   Genes: GENE_ASSOCIATION: (SO2250) or (SO3509)

30. N-acetylglucosamine kinase, EC 2.7.1.59
   N-Acetyl-D-glucosamine + ATP => N-Acetyl-D-glucosamine 6-phosphate + ADP + H+  (C)
   Genes: GENE_ASSOCIATION: (SO3507)

31. N-acetylglucosamine-6-phosphate deacetylase, EC 3.5.1.25
   N-Acetyl-D-glucosamine 6-phosphate + H2O => Acetate + D-Glucosamine 6-phosphate  (C)
   Genes: GENE_ASSOCIATION: (SO3505)

32. glucosamine-6-phosphate deaminase, EC 3.5.99.6
   D-Glucosamine 6-phosphate + H2O => D-Fructose 6-phosphate + Ammonium  (C)
   Genes: GENE_ASSOCIATION: (SO3506)

33. L-Lactate dehydrogenase (ubiquinone)
   L-Lactate + Ubiquinone-8 => Pyruvate + Ubiquinol-8  (C)
   Genes: GENE_ASSOCIATION:

34. L-Lactate dehydrogenase (menaquinone-7)
   L-Lactate + Menaquinone 7 => Menaquinol 7 + Pyruvate  (C)
   Genes: GENE_ASSOCIATION:

35. L-Lactate dehydrogenase (methylmenaquinone-7)
   L-Lactate + methylmenaquinone 7 => methymenaquinol 7 + Pyruvate  (C)
   Genes: GENE_ASSOCIATION:

36. D-lactate dehydrogenase
   D-Lactate + Ubiquinone-8 => Pyruvate + Ubiquinol-8  (C)
   Genes: GENE_ASSOCIATION: (SO1521)

37. D-lactate dehydrogenase
   D-Lactate + Menaquinone 7 => Menaquinol 7 + Pyruvate  (C)
   Genes: GENE_ASSOCIATION: (SO1521)

38. D-lactate dehydrogenase
   D-Lactate + methylmenaquinone 7 => methymenaquinol 7 + Pyruvate  (C)
   Genes: GENE_ASSOCIATION: (SO1521)

39. malate thiokinase
   ATP + Coenzyme A + L-Malate => ADP + Malyl-CoA + Phosphate  (C)
   Genes: GENE_ASSOCIATION:

40. Malyl-CoA lyase
   Malyl-CoA => Acetyl-CoA + Glyoxylate  (C)
   Genes: GENE_ASSOCIATION:

41. methionyl aminopeptidase
   gly-asp-L + H2O <=> L-Aspartate + Glycine  (C)
   Genes: GENE_ASSOCIATION:

42. methionyl aminopeptidase
   gly-glu-L + H2O <=> L-Glutamate + Glycine  (C)
   Genes: GENE_ASSOCIATION:

43. 2-Oxobutanoate formate lyase, EC 2.3.1, 2.3.1.54
   2-Oxobutanoate + Coenzyme A => Unnamed39 + Propanoyl-CoA  (C)
   Genes: GENE_ASSOCIATION: (SO2912 and SO2913)

44. S-Formylglutathione hydralase
   S-Formylglutathione + H2O <=> Unnamed39 + Reduced glutathione + H+  (C)
   Genes: GENE_ASSOCIATION: (SO2055)

45. S-(hydroxymethyl)glutathione synthase
   Formaldehyde + Reduced glutathione <=> S-(Hydroxymethyl)glutathione  (C)
   Genes: GENE_ASSOCIATION:

46. S-(hydroxymethyl)glutathione dehydrogenase
   S-(Hydroxymethyl)glutathione + Nicotinamide adenine dinucleotide => S-Formylglutathione + H+ + Nicotinamide adenine dinucleotide - reduced  (C)
   Genes: GENE_ASSOCIATION: (SO2054) or (SOA0161)

47. phosphoglycolate phosphatase, EC 3.1.3.18
   2-Phosphoglycolate + H2O => Glycolate + Phosphate  (C)
   Genes: GENE_ASSOCIATION: (SO0293)

48. phosphoglucomutase, EC 5.4.2.2, 5.4.2.5, 5.4.2.8
   D-Glucose 1-phosphate <=> D-Glucose 6-phosphate  (C)
   Genes: GENE_ASSOCIATION: (SO2336)

49. phosphomannomutase, EC 5.4.2.8
   D-Mannose 1-phosphate <=> D-Mannose 6-phosphate  (C)
   Genes: GENE_ASSOCIATION: (SO1755)

50. phosphopentomutase, EC 5.4.2, 5.4.2.2, 5.4.2.7
   alpha-D-Ribose 1-phosphate <=> alpha-D-Ribose 5-phosphate  (C)
   Genes: GENE_ASSOCIATION: (SO1219)

51. ribokinase, EC 2.7.1.15
   ATP + D-Ribose => ADP + H+ + alpha-D-Ribose 5-phosphate  (C)
   Genes: GENE_ASSOCIATION: (SO0810)

Subsystem: SUBSYSTEM: Alternate Carbon Metabolism